Tryptophan Metabolism (PW684952)

Organism: Bilophila wadsworthia 3_1_6
Category: Metabolic
Propagated by homology from PW000815

Summary
The biosynthesis of L-tryptophan begins with L-glutamine interacting with a chorismate through a anthranilate synthase which results in a L-glutamic acid, a pyruvic acid, a hydrogen ion and a 2-aminobenzoic acid. The aminobenzoic acid interacts with a phosphoribosyl pyrophosphate through an anthranilate synthase component II resulting in a pyrophosphate and a N-(5-phosphoribosyl)-anthranilate. The latter compound is then metabolized by an indole-3-glycerol phosphate synthase / phosphoribosylanthranilate isomerase resulting in a 1-(o-carboxyphenylamino)-1-deoxyribulose 5'-phosphate. This compound then interacts with a hydrogen ion through a indole-3-glycerol phosphate synthase / phosphoribosylanthranilate isomerase resulting in the release of carbon dioxide, a water molecule and a (1S,2R)-1-C-(indol-3-yl)glycerol 3-phosphate. The latter compound then interacts with a D-glyceraldehyde 3-phosphate and an Indole. The indole interacts with an L-serine through a tryptophan synthase, β subunit dimer resulting in a water molecule and an L-tryptophan. The metabolism of L-tryptophan starts with L-tryptophan being dehydrogenated by a tryptophanase / L-cysteine desulfhydrase resulting in the release of a hydrogen ion, an Indole and a 2-aminoacrylic acid. The latter compound is isomerized into a 2-iminopropanoate. This compound then interacts with a water molecule and a hydrogen ion spontaneously resulting in the release of an Ammonium and a pyruvic acid. The pyruvic acid then interacts with a coenzyme A through a NAD driven pyruvate dehydrogenase complex resulting in the release of a NADH, a carbon dioxide and an Acetyl-CoA